One subsystem of zhow (y1zh2/the-GEM-of-Kosakonia), a genome-scale metabolic model of an organism or community that the file does not name: 286 reactions and 11 genes (part 1 of 2).
The model file names no subsystems; reactions are grouped by the subsystem or pathway that their identifiers have in BiGG, VMH, KEGG or MetaCyc, so a group may be only a fragment of its pathway.

- (R)-Propane-1,2-diol [extracellular space] ⇌ (R)-Propane-1,2-diol [periplasm]. (R)-Propane-1,2-diol transport via diffusion (extracellular to periplasm), encoded by orf01433 or orf02817 or orf03204 or orf03414.
- (S)-Propane-1,2-diol [extracellular space] ⇌ (S)-Propane-1,2-diol [periplasm]. (S)-Propane-1,2-diol transport via diffusion (extracellular to periplasm), encoded by orf01433 or orf02817 or orf03204 or orf03414.
- 2',3'-Cyclic AMP [extracellular space] ⇌ 2',3'-Cyclic AMP [periplasm]. 23cAMP transport via diffusion (extracellular to periplasm), encoded by orf01433 or orf02817 or orf03204 or orf03414.
- 2',3'-Cyclic CMP [extracellular space] ⇌ 2',3'-Cyclic CMP [periplasm]. 23cCMP transport via diffusion (extracellular to periplasm), encoded by orf01433 or orf02817 or orf03204 or orf03414.
- 2',3'-Cyclic GMP [extracellular space] ⇌ 2',3'-Cyclic GMP [periplasm]. 23cGMP transport via diffusion (extracellular to periplasm), encoded by orf01433 or orf02817 or orf03204 or orf03414.
- 2',3'-Cyclic UMP [extracellular space] ⇌ 2',3'-Cyclic UMP [periplasm]. 23cUMP transport via diffusion (extracellular to periplasm), encoded by orf01433 or orf02817 or orf03204 or orf03414.
- 2,3-diaminopropionate [extracellular space] ⇌ 2,3-diaminopropionate [periplasm]. 2,3-diaminopropionate transport via diffusion, encoded by orf01433 or orf02817 or orf03204 or orf03414.
- Meso-2,6-Diaminoheptanedioate [extracellular space] ⇌ Meso-2,6-Diaminoheptanedioate [periplasm]. Meso-2,6-Diaminoheptanedioate transport via diffusion (extracellular to periplasm), encoded by orf01433 or orf02817 or orf03204 or orf03414.
- D-Glycerate 2-phosphate [extracellular space] ⇌ D-Glycerate 2-phosphate [periplasm]. D Glycerate 2 phosphate transport via diffusion extracellular to periplasm, encoded by orf01433 or orf02817 or orf03414.
- 3,4-Dihydroxyphenylacetaldehyde [extracellular space] ⇌ 3,4-Dihydroxyphenylacetaldehyde [periplasm]. Dihydroxyphenylacetaldehyde transport via diffusion (extracellular to periplasm), encoded by orf01433 or orf02817 or orf03204 or orf03414.
- 3 AMP [extracellular space] ⇌ 3 AMP [periplasm]. 3AMP transport via diffusion (extracellular to periplasm), encoded by orf01433 or orf02817 or orf03204 or orf03414.
- 3 CMP [extracellular space] ⇌ 3 CMP [periplasm]. 3CMP transport via diffusion (extracellular to periplasm), encoded by orf01433 or orf02817 or orf03204 or orf03414.
- Guanosine 3 phosphate [extracellular space] ⇌ Guanosine 3 phosphate [periplasm]. 3GMP transport via diffusion (extracellular to periplasm), encoded by orf01433 or orf02817 or orf03204 or orf03414.
- L-alanine-D-glutamate-meso-2,6-diaminoheptanedioate [extracellular space] ⇌ L-alanine-D-glutamate-meso-2,6-diaminoheptanedioate [periplasm]. LalaDgluMdap (tripeptide) transport via diffusion (extracellular to periplasm), encoded by orf01433 or orf02817 or orf03204 or orf03414.
- 3-Phospho-D-glycerate [extracellular space] ⇌ 3-Phospho-D-glycerate [periplasm]. 3 Phospho D glycerate transport via diffusion extracellular to periplasm, encoded by orf01433 or orf02817 or orf03414.
- 3 UMP [extracellular space] ⇌ 3 UMP [periplasm]. 3UMP transport via diffusion (extracellular to periplasm), encoded by orf01433 or orf02817 or orf03204 or orf03414.
- 3 Hydroxyphenylacetic acid C8H8O3 [extracellular space] ⇌ 3 Hydroxyphenylacetic acid C8H8O3 [periplasm]. 3 hydroxyphenylacetic acid transport via diffusion extracellular to periplasm, encoded by orf03414.
- 4-Hydroxy-benzyl alcohol [extracellular space] ⇌ 4-Hydroxy-benzyl alcohol [periplasm]. 4-hydroxy-benzyl alcohol transport via diffusion (extracellular to periplasm), encoded by orf03025.
- 4-Hydroxyphenylacetaldehyde [extracellular space] ⇌ 4-Hydroxyphenylacetaldehyde [periplasm]. 4-hydroxyphenylacetaldehyde transport via diffusion (extracellular to periplasm), encoded by orf01433 or orf02817 or orf03204 or orf03414.
- L-alanine-D-glutamate-meso-2,6-diaminoheptanedioate-D-alanine [extracellular space] ⇌ L-alanine-D-glutamate-meso-2,6-diaminoheptanedioate-D-alanine [periplasm]. LalaDgluMdapDala (pentapeptide) transport via diffusion (extracellular to periplasm), encoded by orf01433 or orf02817 or orf03204 or orf03414.
- 5-Dehydro-D-gluconate [extracellular space] ⇌ 5-Dehydro-D-gluconate [periplasm]. 5-Dehydro-D-gluconate transport via diffusion (extracellular to periplasm), encoded by orf01433 or orf02817 or orf03204 or orf03414.
- 5-Methylthio-D-ribose [extracellular space] ⇌ 5-Methylthio-D-ribose [periplasm]. 5-Methylthio-D-ribose transport via proton diffusion (extracellular to periplasm), encoded by orf03414.
- 4-Aminobutanoate [extracellular space] ⇌ 4-Aminobutanoate [periplasm]. 4-aminobutyrate transport via diffusion (extracellular to periplasm), encoded by orf01433 or orf02817 or orf03204 or orf03414.
- Acetoacetate [extracellular space] ⇌ Acetoacetate [periplasm]. Acetoacetate transport via diffusion (extracellular to periplasm), encoded by orf01433 or orf02817 or orf03204 or orf03414.
- Acetaldehyde [extracellular space] ⇌ Acetaldehyde [periplasm]. Acetaldehyde transport via diffusion (extracellular to periplasm), encoded by orf01433 or orf02817 or orf03204 or orf03414.
- N-Acetyl-D-galactosamine 1-phosphate [extracellular space] ⇌ N-Acetyl-D-galactosamine 1-phosphate [periplasm]. N-acetyl-D-galactosamine 1-phosphate transport via diffusion (extracellular to periplasm), encoded by orf01433 or orf02817 or orf03204 or orf03414.
- N-Acetyl-D-galactosamine [extracellular space] ⇌ N-Acetyl-D-galactosamine [periplasm]. N-acetyl-D-galactosamine transport via diffusion (extracellular to periplasm), encoded by orf01433 or orf02817 or orf03204 or orf03414.
- N-Acetyl-D-glucosamine 1-phosphate [extracellular space] ⇌ N-Acetyl-D-glucosamine 1-phosphate [periplasm]. N-acetyl-D-glucosamine 1-phosphate transport via diffusion (extracellular to periplasm), encoded by orf01433 or orf02817 or orf03204 or orf03414.
- N-Acetyl-D-glucosamine [extracellular space] ⇌ N-Acetyl-D-glucosamine [periplasm]. N-Acetyl-D-glucosamine transport via diffusion (extracellular to periplasm), encoded by orf01433 or orf02817 or orf03204 or orf03414.
- N-Acetyl-D-mannosamine [extracellular space] ⇌ N-Acetyl-D-mannosamine [periplasm]. N-acetyl-D-mannosamine transport via diffusion (extracellular to periplasm), encoded by orf01433 or orf02817 or orf03204 or orf03414.
- N-Acetylmuramate [extracellular space] → N-Acetylmuramate [periplasm]. N-acetylmuramate transport via diffusion (extracellular to periplasm), encoded by orf01433 or orf02817 or orf03204 or orf03414.
- Cis-Aconitate [extracellular space] ⇌ Cis-Aconitate [periplasm]. Cisaconitat transport via diffusion extracellular to periplasm, encoded by orf01433 or orf01490 or orf02817 or orf03414.
- O-Acetyl-L-serine [extracellular space] ⇌ O-Acetyl-L-serine [periplasm]. O-Acetyl-L-serine transport via diffusion (extracellular to periplasm), encoded by orf01433 or orf02817 or orf03204 or orf03414.
- Acetate [extracellular space] ⇌ Acetate [periplasm]. Acetate transport via diffusion (extracellular to periplasm), encoded by orf01433 or orf02817 or orf03025 or orf03204 or orf03414.
- Adenine [extracellular space] ⇌ Adenine [periplasm]. Adenine transport via diffusion (extracellular to periplasm), encoded by orf01433 or orf02817 or orf03204 or orf03414.
- 2-Aminoethylphosphonate [extracellular space] ⇌ 2-Aminoethylphosphonate [periplasm]. AEP transport via diffusion extracellular to periplasm, encoded by orf01433 or orf02817 or orf03414.
- Agmatine [extracellular space] ⇌ Agmatine [periplasm]. Agmatine transport via diffusion (extracellular to periplasm), encoded by orf01433 or orf02817 or orf03204 or orf03414.
- Aminoimidazole-riboside [extracellular space] ⇌ Aminoimidazole-riboside [periplasm]. Aminoimidazole riboside transport via diffusion extracellular to periplasm, encoded by orf01433 or orf02817 or orf03414.
- 2-Oxoglutarate [extracellular space] ⇌ 2-Oxoglutarate [periplasm]. Alpha-ketoglutarate transport via diffusion (extracellular to periplasm), encoded by orf01433 or orf02817 or orf03204 or orf03414.
- D-Alanyl-D-alanine [extracellular space] ⇌ D-Alanyl-D-alanine [periplasm]. D-alanyl-D-alanine (DalaDala) transport via diffusion (extracellular to periplasm), encoded by orf01433 or orf02817 or orf03204 or orf03414.
- L-Alanine [extracellular space] ⇌ L-Alanine [periplasm]. L-alanine transport via diffusion (extracellular to periplasm), encoded by orf01433 or orf02817 or orf03204 or orf03414.
- Allantoin [extracellular space] ⇌ Allantoin [periplasm]. Allantoin transport via diffusion (extracellular to periplasm), encoded by orf01433 or orf02817 or orf03204 or orf03414.
- D-Allose [extracellular space] ⇌ D-Allose [periplasm]. Allose transport via diffusion (extracellular to periplasm), encoded by orf01433 or orf02817 or orf03204 or orf03414.
- AMP [extracellular space] ⇌ AMP [periplasm]. AMP transport via diffusion (extracellular to periplasm), encoded by orf01433 or orf02817 or orf03204 or orf03414.
- N-Acetyl-D-glucosamine(anhydrous)N-Acetylmuramic acid [extracellular space] ⇌ N-Acetyl-D-glucosamine(anhydrous)N-Acetylmuramic acid [periplasm]. GlcNAc-anhMurNAc transport via diffusion (extracellular to periplasm), encoded by orf01433 or orf02817 or orf03204 or orf03414.
- Arbutin [extracellular space] → Arbutin [periplasm]. Arbutin transport via diffusion (extracellular to periplasm), encoded by orf03414.
- L-Arabinose [extracellular space] ⇌ L-Arabinose [periplasm]. L-arabinose transport via diffusion (extracellular to periplasm), encoded by orf01433 or orf02817 or orf03204 or orf03414.
- L-Arginine [extracellular space] ⇌ L-Arginine [periplasm]. L-arginine transport via diffusion (extracellular to periplasm), encoded by orf01433 or orf02817 or orf03204 or orf03414.
- L-Ascorbate [extracellular space] ⇌ L-Ascorbate [periplasm]. L-ascorbate transport via diffusion (extracellular to periplasm), encoded by orf01433 or orf02817 or orf03204 or orf03414.
- L-Asparagine [extracellular space] ⇌ L-Asparagine [periplasm]. L-asparagine transport via diffusion (extracellular to periplasm), encoded by orf01433 or orf02817 or orf03204 or orf03414.
- Arsenite [extracellular space] ⇌ Arsenite [periplasm]. Arsenite transport via diffusion (extracellular to periplasm), encoded by orf01433 or orf02817 or orf03204 or orf03414.
- L-Aspartate [extracellular space] ⇌ L-Aspartate [periplasm]. L-aspartate transport via diffusion (extracellular to periplasm), encoded by orf01433 or orf02817 or orf03204 or orf03414.
- Beta-Alanine [extracellular space] ⇌ Beta-Alanine [periplasm]. Beta-alanine transport via diffusion (extracellular to periplasm), encoded by orf01433 or orf02817 or orf03204 or orf03414.
- Biotin [extracellular space] ⇌ Biotin [periplasm]. Biotin transport via diffusion (extracellular to periplasm), encoded by orf03414.
- Butanesulfonate [extracellular space] ⇌ Butanesulfonate [periplasm]. Butanesulfonate transport via diffusion (extracellular to periplasm), encoded by orf01433 or orf02817 or orf03025 or orf03204 or orf03414.
- Butyrate (n-C4:0) [extracellular space] ⇌ Butyrate (n-C4:0) [periplasm]. Butyrate transport via diffusion (extracellular to periplasm), encoded by orf01433 or orf02817 or orf03025 or orf03204 or orf03414.
- Calcium [extracellular space] ⇌ Calcium [periplasm]. Calcium (Ca+2) transport via diffusion (extracellular to periplasm) (EC 3.6.3.8), encoded by orf01433 or orf02817 or orf03025 or orf03204 or orf03414.
- Cadmium [extracellular space] ⇌ Cadmium [periplasm]. Cadmium (Cd+2) transport via diffusion (extracellular to periplasm), encoded by orf01433 or orf02817 or orf03025 or orf03204 or orf03414.
- Cys Gly [extracellular space] ⇌ Cys Gly [periplasm]. L-Cysteinylglycine transport via diffusion (extracellular to periplasm), encoded by orf01433 or orf02817 or orf03204 or orf03414.
- Choline [extracellular space] ⇌ Choline [periplasm]. Choline transport via diffusion (extracellular to periplasm), encoded by orf01433 or orf02817 or orf03204 or orf03414.
- N,N'-diacetylchitobiose [extracellular space] ⇌ N,N'-diacetylchitobiose [periplasm]. Chitobiose transport via diffusion (extracellular to periplasm), encoded by orf03065 or orf03414.
- Citrate [extracellular space] ⇌ Citrate [periplasm]. Citrate transport via diffusion (extracellular to periplasm), encoded by orf01433 or orf01490 or orf02817 or orf03204 or orf03414.
- Cellobiose [extracellular space] ⇌ Cellobiose [periplasm]. Cellobiose transport transport via diffusion extracellular to periplasm, encoded by orf03414.
- Chloride [extracellular space] ⇌ Chloride [periplasm]. Chloride (Cl-1) transport via diffusion (extracellular to periplasm), encoded by orf01433 or orf02817 or orf03025 or orf03204 or orf03414.
- CMP [extracellular space] ⇌ CMP [periplasm]. CMP transport via diffusion (extracellular to periplasm), encoded by orf01433 or orf02817 or orf03204 or orf03414.
- Chloramphenicol [extracellular space] ⇌ Chloramphenicol [periplasm]. Chloramphenicol transport via diffusion (extracellular to periplasm), encoded by orf03414.
- CO2 [extracellular space] ⇌ CO2 [periplasm]. CO2 transport via diffusion (extracellular to periplasm), encoded by orf01433 or orf02817 or orf03025 or orf03204 or orf03414 (can also be spontaneous).
- Co2+ [extracellular space] ⇌ Co2+ [periplasm]. Cobalt (Co+2) transport via diffusion (extracellular to periplasm), encoded by orf01433 or orf02817 or orf03025 or orf03204 or orf03414.
- L-Carnitine [extracellular space] ⇌ L-Carnitine [periplasm]. L-carnitine transport via diffusion (extracellular to periplasm), encoded by orf01433 or orf02817 or orf03204 or orf03414.
- Cytosine [extracellular space] ⇌ Cytosine [periplasm]. Cytosine transport via diffusion (extracellular to periplasm), encoded by orf01433 or orf02817 or orf03204 or orf03414.
- Copper [extracellular space] ⇌ Copper [periplasm]. Copper (Cu+2) transport via diffusion (extracellular to periplasm), encoded by orf01433 or orf02817 or orf03025 or orf03204 or orf03414.
- Cu+ [extracellular space] ⇌ Cu+ [periplasm]. Copper (Cu+1) transport via diffusion (extracellular to periplasm), encoded by orf01433 or orf02817 or orf03025 or orf03204 or orf03414.
- Hydrogen cyanide [extracellular space] ⇌ Hydrogen cyanide [periplasm]. Cyanide transport via diffusion (extracellular to periplasm), encoded by orf01433 or orf02817 or orf03204 or orf03414.
- Cyanate [extracellular space] ⇌ Cyanate [periplasm]. Cyanate transport via diffusion (extracellular to periplasm), encoded by orf01433 or orf02817 or orf03204 or orf03414.
- D-Cysteine [extracellular space] ⇌ D-Cysteine [periplasm]. D-cysteine transport via diffusion (extracellular to periplasm), encoded by orf01433 or orf02817 or orf03204 or orf03414.
- L-Cysteine [extracellular space] ⇌ L-Cysteine [periplasm]. L-cysteine transport via diffusion (extracellular to periplasm), encoded by orf01433 or orf02817 or orf03204 or orf03414.
- Cytidine [extracellular space] ⇌ Cytidine [periplasm]. Cytidine transport via diffusion (extracellular to periplasm), encoded by orf01433 or orf02817 or orf03204 or orf03414.
- D-Alanine [extracellular space] ⇌ D-Alanine [periplasm]. D-Alanine transport via diffusion (extracellular to periplasm), encoded by orf01433 or orf02817 or orf03204 or orf03414.
- DAMP [extracellular space] ⇌ DAMP [periplasm]. DAMP transport via diffusion (extracellular to periplasm), encoded by orf01433 or orf02817 or orf03204 or orf03414.
- 1,5-Diaminopentane [extracellular space] ⇌ 1,5-Diaminopentane [periplasm]. 1,5-Diaminopentane transport via diffusion (extracellular to periplasm), encoded by orf01433 or orf02817 or orf03204 or orf03414.
- D Arabinose [extracellular space] ⇌ D Arabinose [periplasm]. D-arabinose transport via diffusion (extracellular to periplasm), encoded by orf03414.
- Decanoate (n-C10:0) [extracellular space] ⇌ Decanoate (n-C10:0) [periplasm]. Decanoate transport via diffusion (extracellular to periplasm), encoded by orf01433 or orf02817 or orf03204 or orf03414.
- DCMP [extracellular space] ⇌ DCMP [periplasm]. DCMP transport via diffusion (extracellular to periplasm), encoded by orf01433 or orf02817 or orf03204 or orf03414.
- 2-Dehydro-3-deoxy-D-gluconate [extracellular space] ⇌ 2-Dehydro-3-deoxy-D-gluconate [periplasm]. 2-dehydro-3-deoxy-D-gluconate transport via diffusion (extracellular to periplasm), encoded by orf01433 or orf02817 or orf03204 or orf03414.
- DGMP [extracellular space] ⇌ DGMP [periplasm]. DGMP transport via diffusion (extracellular to periplasm), encoded by orf01433 or orf02817 or orf03204 or orf03414.
- Deoxyguanosine [extracellular space] ⇌ Deoxyguanosine [periplasm]. Deoxyguanosine transport via diffusion (extracellular to periplasm), encoded by orf01433 or orf02817 or orf03204 or orf03414.
- Dihydroxyacetone [extracellular space] ⇌ Dihydroxyacetone [periplasm]. Dihydroxyacetone transport via diffusion (extracellular to periplasm), encoded by orf01433 or orf02817 or orf03204 or orf03414.
- DIMP C10H12N4O7P [extracellular space] ⇌ DIMP C10H12N4O7P [periplasm]. DIMP transport via diffusion (extracellular to periplasm), encoded by orf01433 or orf02817 or orf03204 or orf03414.
- Deoxyinosine [extracellular space] ⇌ Deoxyinosine [periplasm]. Deoxyinosine transport via diffusion (extracellular to periplasm), encoded by orf01433 or orf02817 or orf03204 or orf03414.
- Dimethyl sulfoxide [extracellular space] ⇌ Dimethyl sulfoxide [periplasm]. Dimethyl sulfoxide transport via diffusion (extracellular to periplasm), encoded by orf01433 or orf02817 or orf03204 or orf03414.
- Dimethyl sulfide [extracellular space] ⇌ Dimethyl sulfide [periplasm]. Dimethyl sulfide transport via diffusion (extracellular to periplasm), encoded by orf01433 or orf02817 or orf03204 or orf03414.
- Dopamine [extracellular space] ⇌ Dopamine [periplasm]. Dopamine transport via diffusion (extracellular to periplasm), encoded by orf01433 or orf02817 or orf03204 or orf03414.
- Doxorubicin [extracellular space] ⇌ Doxorubicin [periplasm]. Doxorubicin transport via diffusion (extracellular to periplasm), encoded by orf03414.
- Deoxyribose [extracellular space] ⇌ Deoxyribose [periplasm]. Deoxyribose transport via diffusion extracellular to periplasm, encoded by orf01433 or orf02817 or orf03414.
- D-Serine [extracellular space] ⇌ D-Serine [periplasm]. D-serine transport via diffusion (extracellular to periplasm), encoded by orf01433 or orf02817 or orf03204 or orf03414.
- DTMP [extracellular space] ⇌ DTMP [periplasm]. DTMP transport via diffusion (extracellular to periplasm), encoded by orf01433 or orf02817 or orf03204 or orf03414.
- DUMP [extracellular space] ⇌ DUMP [periplasm]. DUMP transport via diffusion (extracellular to periplasm), encoded by orf01433 or orf02817 or orf03204 or orf03414.
- D-Lactate [extracellular space] ⇌ D-Lactate [periplasm]. D-lactate transport via diffusion (extracellular to periplasm), encoded by orf01433 or orf02817 or orf03204 or orf03414.
- Ethanolamine [extracellular space] ⇌ Ethanolamine [periplasm]. Ethanolamine transport via diffusion (extracellular), encoded by orf01433 or orf02817 or orf03204 or orf03414.
- Ethanesulfonate [extracellular space] ⇌ Ethanesulfonate [periplasm]. Ethanesulfonate transport via diffusion (extracellular to periplasm), encoded by orf01433 or orf02817 or orf03025 or orf03204 or orf03414.
- Ethanol [extracellular space] ⇌ Ethanol [periplasm]. Ethanol transport via diffusion (extracellular to periplasm), encoded by orf01433 or orf02817 or orf03025 or orf03204 or orf03414.
- D-Fructose 6-phosphate [extracellular space] ⇌ D-Fructose 6-phosphate [periplasm]. Fructose 6-phosphate transport via diffusion (extracellular to periplasm), encoded by orf01433 or orf02817 or orf03204 or orf03414.
- Formaldehyde [extracellular space] ⇌ Formaldehyde [periplasm]. Formaldehyde transport via diffusion (extracellular to periplasm), encoded by orf01433 or orf02817 or orf03204 or orf03414.
- Fe2+ [extracellular space] ⇌ Fe2+ [periplasm]. Iron (II) transport via diffusion (extracellular to periplasm), encoded by orf01433 or orf02019 or orf02817 or orf03025 or orf03204 or orf03414.
- Iron (Fe3+) [extracellular space] ⇌ Iron (Fe3+) [periplasm]. Iron (III) transport via diffusion (extracellular to periplasm), encoded by orf01433 or orf02817 or orf03025 or orf03204 or orf03414.
- Formamide [extracellular space] ⇌ Formamide [periplasm]. Formamide transport via diffusion extracellular to periplasm, encoded by orf01433 or orf02817 or orf03414.
- Formate [extracellular space] ⇌ Formate [periplasm]. Formate transport via diffusion (extracellular to periplasm), encoded by orf01433 or orf02817 or orf03025 or orf03204 or orf03414.
- Fructoselysine [extracellular space] ⇌ Fructoselysine [periplasm]. Fructoselysine transporter via diffusion (extracellular), encoded by orf01433 or orf02817 or orf03204 or orf03414.
- D-Fructuronate [extracellular space] ⇌ D-Fructuronate [periplasm]. D-fructuronate transport via diffusion (extracellular), encoded by orf01433 or orf02817 or orf03204 or orf03414.
- D-Fructose [extracellular space] ⇌ D-Fructose [periplasm]. D-fructose transport via diffusion (extracellular to periplasm), encoded by orf01433 or orf02817 or orf03204 or orf03414.
- L-Fucose [extracellular space] ⇌ L-Fucose [periplasm]. L-fucose transport via diffusion (extracellular to periplasm), encoded by orf01433 or orf02817 or orf03204 or orf03414.
- Fumarate [extracellular space] ⇌ Fumarate [periplasm]. Fumarate transport via diffusion (extracellular to periplasm), encoded by orf01433 or orf02817 or orf03204 or orf03414.
- Fusidic acid [extracellular space] ⇌ Fusidic acid [periplasm]. Fusidic acid transport via diffusion (extracellular to periplasm), encoded by orf03414.
- D-Glucose 1-phosphate [extracellular space] ⇌ D-Glucose 1-phosphate [periplasm]. D-glucose 1-phosphate transport via diffusion, encoded by orf01433 or orf02817 or orf03204 or orf03414.
- Sn-Glycero-3-phosphocholine [extracellular space] ⇌ Sn-Glycero-3-phosphocholine [periplasm]. Glycero-3-phosphocholine transport via diffusion (extracellular to periplasm), encoded by orf01433 or orf02817 or orf03204 or orf03414.
- Sn-Glycero-3-phosphoethanolamine [extracellular space] ⇌ Sn-Glycero-3-phosphoethanolamine [periplasm]. Glycero-3-phosphoethanolamine transport via diffusion (extracellular to periplasm), encoded by orf01433 or orf02817 or orf03204 or orf03414.
- Glycerophosphoglycerol [extracellular space] ⇌ Glycerophosphoglycerol [periplasm]. Glycerophoglycerol transport via diffusion (extracellular to periplasm), encoded by orf01433 or orf02817 or orf03204 or orf03414.
- Sn-Glycero-3-phospho-1-inositol [extracellular space] ⇌ Sn-Glycero-3-phospho-1-inositol [periplasm]. Glycero-3-phospho-1-inositol transport via diffusion (extracellular to periplasm), encoded by orf01433 or orf02817 or orf03204 or orf03414.
- Glycerophosphoserine [extracellular space] ⇌ Glycerophosphoserine [periplasm]. Glycerophosphserine transport via diffusion (extracellular to periplasm), encoded by orf01433 or orf02817 or orf03204 or orf03414.
- D-Glucose 6-phosphate [extracellular space] ⇌ D-Glucose 6-phosphate [periplasm]. Glucose 6-phosphate transport via diffusion (extracellular to periplasm), encoded by orf01433 or orf02817 or orf03204 or orf03414.
- Alpha-D-Galactose 1-phosphate [extracellular space] ⇌ Alpha-D-Galactose 1-phosphate [periplasm]. D-galactose 1-phosphate transport via diffusion (extracellular to periplasm), encoded by orf01433 or orf02817 or orf03204 or orf03414.
- D Galactosamine C6H13NO5 [extracellular space] ⇌ D Galactosamine C6H13NO5 [periplasm]. D Galactosamine transport transport via diffusion extracellular to periplasm, encoded by orf03414.
- Beta D-Galactose [extracellular space] ⇌ Beta D-Galactose [periplasm]. Beta D-galactose transport via diffusion (extracellular to periplasm), encoded by orf01433 or orf02817 or orf03204 or orf03414.
- L-Galactonate [extracellular space] ⇌ L-Galactonate [periplasm]. L-galactonate transport via diffusion (extracellular to periplasm), encoded by orf01433 or orf02817 or orf03204 or orf03414.
- D-Galactonate [extracellular space] ⇌ D-Galactonate [periplasm]. D-galactonate transport via diffusion (extracellular to periplasm), encoded by orf01433 or orf02817 or orf03204 or orf03414.
- D-Galactarate [extracellular space] ⇌ D-Galactarate [periplasm]. D-galactarte transport via diffusion (extracellular to periplasm), encoded by orf01433 or orf02817 or orf03204 or orf03414.
- Galactitol [extracellular space] ⇌ Galactitol [periplasm]. Galactitol transport via diffusion (extracellular to periplasm), encoded by orf01433 or orf02817 or orf03204 or orf03414.
- D-Galacturonate [extracellular space] ⇌ D-Galacturonate [periplasm]. D-galacturonate transport via diffusion (extracellular to periplasm), encoded by orf01433 or orf02817 or orf03025 or orf03204 or orf03414.
- D-Galactose [extracellular space] ⇌ D-Galactose [periplasm]. D-galactose transport via diffusion (extracellular to periplasm), encoded by orf01433 or orf02817 or orf03204 or orf03414.
- D-Glucosamine 6-phosphate [extracellular space] ⇌ D-Glucosamine 6-phosphate [periplasm]. D-glucosamine 6-phosphate transport via diffusion (extracellular to periplasm), encoded by orf01433 or orf02817 or orf03204 or orf03414.
- D-Glucosamine [extracellular space] ⇌ D-Glucosamine [periplasm]. D-glucosamine transport via diffusion (extracellular to periplasm), encoded by orf01433 or orf02817 or orf03204 or orf03414.
- Gamma-butyrobetaine [extracellular space] ⇌ Gamma-butyrobetaine [periplasm]. Gamma-butyrobetaine transport via diffusion (extracellular to periplasm), encoded by orf01433 or orf02817 or orf03204 or orf03414.
- GDP [extracellular space] ⇌ GDP [periplasm]. GDP transport via diffusion (extracellular to periplasm), encoded by orf01433 or orf02817 or orf03204 or orf03414.
- D-Gluconate [extracellular space] ⇌ D-Gluconate [periplasm]. D-gluconate transport via diffusion (extracellular to periplasm), encoded by orf01433 or orf02817 or orf03204 or orf03414.
- D-Glucarate [extracellular space] ⇌ D-Glucarate [periplasm]. D-glucarate transport via diffusion (extracellular to periplasm), encoded by orf01433 or orf02817 or orf03204 or orf03414.
- D-Glucuronate 1-phosphate [extracellular space] ⇌ D-Glucuronate 1-phosphate [periplasm]. D-glucuronate 1-phosphate transport via diffusion (extracellular to periplasm), encoded by orf01433 or orf02817 or orf03204 or orf03414.
- D-Glucuronate [extracellular space] ⇌ D-Glucuronate [periplasm]. D-glucuronat transport via diffusion (extracellular to periplasm), encoded by orf01433 or orf02817 or orf03025 or orf03204 or orf03414.
- D-Glucose [extracellular space] ⇌ D-Glucose [periplasm]. Glucose transport via diffusion (extracellular to periplasm), encoded by orf03414.
- L-Glutamine [extracellular space] ⇌ L-Glutamine [periplasm]. L-glutamine transport via diffusion (extracellular to periplasm), encoded by orf01433 or orf02817 or orf03204 or orf03414.
- L-Glutamate [extracellular space] ⇌ L-Glutamate [periplasm]. L-glutamate transport via diffusion (extracellular to periplasm), encoded by orf01433 or orf02817 or orf03204 or orf03414.

Subsystem: Transport, Outer Membrane Porin